GCF_020709455.1 (pascalaldo/bigg_models_data): Cofactor and Prosthetic Group Metabolism
Organism: an organism or community that the file does not name
12 reactions and 15 genes.
The model file names no subsystems; reactions are grouped by the subsystem or pathway that their identifiers have in BiGG, VMH, KEGG or MetaCyc, so a group may be only a fragment of its pathway.

1. Aminopyrimidine aminohydrolase (AMPAH)
   H2O + Thiamin -> 4-Amino-5-hydroxymethyl-2-methylpyrimidine + 4-Methyl-5-(2-hydroxyethyl)-thiazole + H+  (cytosol)

2. ATP:GTP 3'-diphosphotransferase (GTPDPK_1), EC 2.7.6.5
   ATP + GTP -> AMP + Guanosine 3'-diphosphate 5'-triphosphate + H+  (cytosol)
   Genes: CLOINNGCF_020709455_04965

3. NAD kinase (NADK_1)
   ATP + NAD+ -> ADP + NADP+ + H+  (cytosol)
   Genes: CLOINNGCF_020709455_02855

4. Purine-nucleoside phosphorylase (PNP_1)
   Phosphate + N Ribosylnicotinamide <-> Nicotinamide + Alpha-D-Ribose 1-phosphate + H+  (cytosol)
   Genes: CLOINNGCF_020709455_09650

5. Phosphopantothenate-cysteine ligase (PPNCL2_1)
   D-4'-Phosphopantothenate + CTP + L-Cysteine -> N-((R)-4-Phosphopantothenoyl)-L-cysteine + CMP + Diphosphate + H+  (cytosol)
   Genes: CLOINNGCF_020709455_13400

6. Staphyloferrin A Mediated Iron Acquisition (SMIA1)
   Fe2+ + Staphyloferrin A <-> Iron bound extracellular staphyloferrin A  (extracellular space)
   Genes: CLOINNGCF_020709455_00835

7. Staphyloferrin B Mediated Iron Acquisition (SMIB1)
   Fe2+ + Staphyloferrin B <-> Iron bound extracellular staphyloferrin B  (extracellular space)
   Genes: CLOINNGCF_020709455_00835

8. Hydrogen peroxide reductase (thioredoxin) (THIORDXi), EC 1.11.1.15, 1.11.1.16
   Hydrogen peroxide + Reduced thioredoxin -> 2 H2O + Oxidized thioredoxin  (cytosol)
   Genes: CLOINNGCF_020709455_01540 or CLOINNGCF_020709455_05590 or CLOINNGCF_020709455_14070 or CLOINNGCF_020709455_14880 or (CLOINNGCF_020709455_00765 and CLOINNGCF_020709455_14880) or (CLOINNGCF_020709455_05590 and CLOINNGCF_020709455_14070) or (CLOINNGCF_020709455_14070 and CLOINNGCF_020709455_18040) or (CLOINNGCF_020709455_14070 and CLOINNGCF_020709455_18850)

9. Thiazole phosphate synthesis (THZPSN_1)
   ATP + L-Cysteine + 1-deoxy-D-xylulose 5-phosphate + L-Tyrosine -> 4-Hydroxy-benzyl alcohol + 4-Methyl-5-(2-phosphoethyl)-thiazole + L-Alanine + AMP + CO2 + H2O + Diphosphate + H+  (cytosol)
   Genes: CLOINNGCF_020709455_00495

10. Thiamine diphosphokinase (TMDPK_1)
   ATP + Thiamin -> AMP + Thiamine diphosphate + H+  (cytosol)
   Genes: CLOINNGCF_020709455_07260

11. GcvH-L complex ADP ribosylation (GCVHADPr)
   N-Lipoyl gcvh-L protein + NAD+ -> N-Lipoyl ADP-ribose gcvh-L protein + Nicotinamide  (cytosol)

12. GcvH-L complex reverse ADP ribosylation (GCVHRADPr)
   N-Lipoyl ADP-ribose gcvh-L protein + H2O -> ADPribose + N-Lipoyl gcvh-L protein + H+  (cytosol)
   Genes: CLOINNGCF_020709455_03410

Genes: CLOINNGCF_020709455_03410, CLOINNGCF_020709455_04965, CLOINNGCF_020709455_02855, CLOINNGCF_020709455_09650, CLOINNGCF_020709455_13400, CLOINNGCF_020709455_00835, CLOINNGCF_020709455_01540, CLOINNGCF_020709455_05590, CLOINNGCF_020709455_14070, CLOINNGCF_020709455_14880, CLOINNGCF_020709455_00765, CLOINNGCF_020709455_18040, CLOINNGCF_020709455_18850, CLOINNGCF_020709455_00495, CLOINNGCF_020709455_07260